One subsystem of The Consensus Genome-Scale Metabolic Model of Yeast (hongzhonglu/digital_cell_course), a genome-scale metabolic model of Saccharomyces cerevisiae S288C: 10 reactions and 21 genes.

- H+ + hydrogen peroxide + TRX1 → 2 H2O + TRX1 disulphide in the peroxisome. hydrogen peroxide reductase (thioredoxin) (EC 1.11.1.15), encoded by (TRX2 and AHP1) or (TRX1 and AHP1). PMID 14640681. MetaNetX MNXR104815. MetaNetX ID curated (PR #220) | model.S(608,437) curated (PR #222)
- NADPH + TRX1 disulphide → NADP(+) + TRX1 in the cytoplasm. thioredoxin reductase (NADPH) (EC 1.8.1.9), encoded by (TRR1 and TRX2) or (TRR1 and TRX1) or TRR1. KEGG R02016; MetaNetX MNXR104766. alternative MetaNetX ID MNXR137353 (PR #220) | model.S(601,796) curated (PR #222)
- H2O + R-S-Cysteinylglycine ⇌ L-glycine + S-Substituted L-cysteine in the cytoplasm. Cys-Gly metallodipeptidase DUG1 (EC 3.4.13.-) (Deficient in utilization of glutathione protein 1) (GSH degradosomal complex subunit DUG1), encoded by DUG1. KEGG R04951; MetaNetX MNXR109244. added after new annotation (PR #142)
- H2O + L-cysteinylglycine ⇌ L-cysteine + L-glycine in the cytoplasm. L-cysteinylglycine dipeptidase (EC 3.4.13.-), encoded by DUG1. KEGG R00899; MetaNetX MNXR95828. added after new annotation (PR #142)
- S-adenosylmethioninamine + cadaverine → 5'-S-methyl-5'-thioadenosine + H+ + aminopropylcadaverine in the cytoplasm. S-adenosylmethioninamine:cadaverine 3-aminopropyltransferase (EC 2.5.1.16), encoded by SPE3 or SPE4. KEGG R08359. New rxns from databases curation (PR #304)
- glutathione disulfide + H+ + NADPH → 2 glutathione + NADP(+) in the cytoplasm. glutathione oxidoreductase (EC 1.8.1.7), encoded by (GRX1 and GLR1) or (GRX3 and GLR1) or (GRX2 and GLR1) or (GRX4 and GLR1). KEGG R00115; MetaNetX MNXR100098.
- 2 glutathione + hydrogen peroxide → glutathione disulfide + 2 H2O in the cytoplasm. glutathione peridoxase (EC 1.11.1.15, 1.11.1.9), encoded by URE2 or GPX2 or GRX1 or GRX2 or HYR1 or GPX1. KEGG R00274; MetaNetX MNXR100446. rxnDirection curated (PR #227)
- glutathione + H2O → L-cysteinylglycine + L-glutamate in the cytoplasm. (5-glutamyl)-peptide:amino-acid 5-glutamyltransferase (EC 3.4.-.-), encoded by DUG2 and DUG3. KEGG R03916; MetaNetX MNXR108524. added after new annotation (PR #142)
- glutathione → L-cysteinylglycine + 5-oxo-L-proline in the cytoplasm. Glutathione-specific gamma-glutamylcyclotransferase (Gamma-GCG) (EC 4.3.2.-), encoded by GCG1. KEGG R11861. added after new annotation (PR #142)
- glutathione + RX ⇌ HX + R-S-glutathione in the cytoplasm. Glutathione S-transferase 1 (EC 2.5.1.18) (GST-I), encoded by GTO3 or ECM4. KEGG R03522; MetaNetX MNXR125877. added after new annotation (PR #142) | MetaNetX ID curated (PR #220)

Genes: GRX1, GLR1, GRX3, GRX2, GRX4, URE2, GPX2, HYR1, GPX1, TRX2, AHP1, TRX1, TRR1, DUG2, DUG3, GCG1, GTO3, ECM4, DUG1, SPE3, SPE4

Subsystem: Glutathione metabolism